One subsystem of tutorialUniversalDb (SBRG/MetPath), a genome-scale metabolic model of Escherichia coli str. K-12 substr. MG1655: 195 reactions and 178 genes.

1. 3-hydroxycinnamate hydroxylase, EC 1.14.13.127
   3-hydroxycinnamic acid + H+ + Nicotinamide adenine dinucleotide - reduced + O2 => 2,3-dihydroxicinnamic acid + H2O + Nicotinamide adenine dinucleotide  (cytosol)
   Genes: mhpA

2. 2,3-dihydroxycinnamate 1,2-dioxygenase, EC 1.13.11.16
   2,3-dihydroxicinnamic acid + O2 => H+ + 2-hydroxy-6-ketononatrienedioate  (cytosol)
   Genes: mhpB

3. 2-hydroxy-6-ketononotrienedioate hydrolase, EC 3.7.1.14
   H2O + 2-hydroxy-6-ketononatrienedioate => Fumarate + H+ + 2-Oxopent-4-enoate  (cytosol)
   Genes: mhpC

4. 2-oxopent-4-enoate hydratase, EC 4.2.1.80
   H2O + 2-Oxopent-4-enoate => 4-Hydroxy-2-oxopentanoate  (cytosol)
   Genes: mhpD

5. 4-hydroxy-2-oxopentanoate aldolase, EC 4.1.2, 4.1.2.n4, 4.1.3.39
   4-Hydroxy-2-oxopentanoate => Acetaldehyde + Pyruvate  (cytosol)
   Genes: mhpE

6. Aldehyde dehydrogenase (acetaldehyde, NAD), EC 1.2.1.3, 1.2.1.5
   Acetaldehyde + H2O + Nicotinamide adenine dinucleotide => Acetate + 2 H+ + Nicotinamide adenine dinucleotide - reduced  (cytosol)
   Genes: puuC

7. Aldehyde dehydrogenase (acetaldehyde, NADP), EC 1.2.1.-, 1.2.1.4, 1.2.1.5
   Acetaldehyde + H2O + Nicotinamide adenine dinucleotide phosphate => Acetate + 2 H+ + Nicotinamide adenine dinucleotide phosphate - reduced  (cytosol)
   Genes: aldB

8. 2-dehydro-3-deoxy-6-phosphogalactonate aldolase, EC 4.1.2.21, 4.1.2.55
   2-Dehydro-3-deoxy-D-galactonate 6-phosphate <=> Glyceraldehyde 3-phosphate + Pyruvate  (cytosol)
   Genes: dgoA

9. Tagatose-bisphosphate aldolase, EC 4.1.2.40
   D-Tagatose 1,6-biphosphate <=> Dihydroxyacetone phosphate + Glyceraldehyde 3-phosphate  (cytosol)
   Genes: (kbaZ and kbaY) or (gatZ and gatY)

10. L-fuculose 1-phosphate aldolase, EC 4.1.2.17
   L-Fuculose 1-phosphate <=> Dihydroxyacetone phosphate + L-Lactaldehyde  (cytosol)
   Genes: ygbL or fucA

11. Glycerol-3-phosphate dehydrogenase (NADP), EC 1.1.1.94
   Glycerol 3-phosphate + Nicotinamide adenine dinucleotide phosphate <=> Dihydroxyacetone phosphate + H+ + Nicotinamide adenine dinucleotide phosphate - reduced  (cytosol)
   Genes: gpsA

12. Rhamnulose-1-phosphate aldolase, EC 4.1.2.19
   L-Rhamnulose 1-phosphate <=> Dihydroxyacetone phosphate + L-Lactaldehyde  (cytosol)
   Genes: rhaD

13. Lactaldehyde dehydrogenase, EC 1.2.1.22
   H2O + L-Lactaldehyde + Nicotinamide adenine dinucleotide => 2 H+ + L-Lactate + Nicotinamide adenine dinucleotide - reduced  (cytosol)
   Genes: aldA

14. Lacaldehyde reductase (S-propane-1,2-diol forming), EC 1.1.1.77
   H+ + L-Lactaldehyde + Nicotinamide adenine dinucleotide - reduced <=> (S)-Propane-1,2-diol + Nicotinamide adenine dinucleotide  (cytosol)
   Genes: fucO

15. Methylisocitrate lyase, EC 4.1.3.30
   Methylisocitrate <=> Pyruvate + Succinate  (cytosol)
   Genes: prpB

16. Propanoyl-CoA: succinate CoA-transferase, EC 2.8.3.1
   Propanoyl-CoA + Succinate => Propionate (n-C3:0) + Succinyl-CoA  (cytosol)
   Genes: scpC

17. Acetate-CoA ligase (ADP-forming), EC 6.2.1.13
   ATP + Coenzyme A + Propionate (n-C3:0) => ADP + Phosphate + Propanoyl-CoA  (cytosol)
   Genes: acs

18. 2-methylcitrate synthase, EC 2.3.3.5
   H2O + Oxaloacetate + Propanoyl-CoA => 2-Methylcitrate + Coenzyme A + H+  (cytosol)
   Genes: prpC

19. 2-methylcitrate dehydratase, EC 4.2.1.79
   2-Methylcitrate => Cis-2-Methylaconitate + H2O  (cytosol)
   Genes: prpD

20. 2-methylisocitrate dehydratase, EC 4.2.1.99
   Cis-2-Methylaconitate + H2O <=> Methylisocitrate  (cytosol)
   Genes: acnB

21. Phosphate acetyltransferase, EC 2.3.1.222, 2.3.1.8
   Phosphate + Propanoyl-CoA => Coenzyme A + Propanoyl phosphate  (cytosol)
   Genes: pta

22. Propionate kinase, EC 2.7.2.15
   ADP + Propanoyl phosphate <=> ATP + Propionate (n-C3:0)  (cytosol)
   Genes: tdcD

23. Methylmalonyl-CoA mutase
   Succinyl-CoA => (S)-Methylmalonyl-CoA  (cytosol)
   Genes: scpA

24. Methylmalonyl-CoA decarboxylase, EC 4.1.1.41, 4.1.1.9
   H+ + (S)-Methylmalonyl-CoA => CO2 + Propanoyl-CoA  (cytosol)
   Genes: scpB

25. 3-(3-hydroxy-phenyl)propionate hydroxylase, EC 1.14.13.127
   3-(3-hydroxy-phenyl)propionate + H+ + Nicotinamide adenine dinucleotide - reduced + O2 => 3-(2,3-Dihydroxyphenyl)propanoate + H2O + Nicotinamide adenine dinucleotide  (cytosol)
   Genes: mhpA

26. 2,3-dihydroxypheylpropionate 1,2-dioxygenase, EC 1.13.11.16
   3-(2,3-Dihydroxyphenyl)propanoate + O2 => H+ + 2-Hydroxy-6-oxonona-2,4-diene-1,9-dioate  (cytosol)
   Genes: mhpB

27. 2-hydroxy-6-ketonona-2,4-dienedioic acid hydrolase, EC 3.7.1.14
   H2O + 2-Hydroxy-6-oxonona-2,4-diene-1,9-dioate => H+ + 2-Oxopent-4-enoate + Succinate  (cytosol)
   Genes: mhpC

28. Arabinose-5-phosphate isomerase, EC 5.3.1.13
   D-Ribulose 5-phosphate <=> D-Arabinose 5-phosphate  (cytosol)
   Genes: kdsD or gutQ

29. Alpha-amylase
   1,4-alpha-D-glucan => Maltohexaose  (cytosol)
   Genes: amyA

30. Amylomaltase (maltohexaose), EC 2.4.1.25
   Maltose + Maltohexaose => D-Glucose + Maltoheptaose  (cytosol)
   Genes: malQ

31. D-glucose O-acetyltransferase, EC 2.3.1.79
   Acetyl-CoA + D-Glucose <=> 6-Acetyl-D-glucose + Coenzyme A  (cytosol)
   Genes: maa

32. Xylose isomerase, EC 5.3.1.5
   D-Glucose <=> D-Fructose  (cytosol)
   Genes: xylA

33. Hexokinase (D-fructose:ATP), EC 2.7.1.1, 2.7.1.4
   ATP + D-Fructose => ADP + D-Fructose 6-phosphate + H+  (cytosol)
   Genes: mak

34. Allulose 6-phosphate epimerase, EC 5.1.3, 5.1.3.-
   Allulose 6-phosphate <=> D-Fructose 6-phosphate  (cytosol)
   Genes: alsE

35. D-fructose 6-phosphate phosphatase
   D-Fructose 6-phosphate + H2O => D-Fructose + Phosphate  (cytosol)
   Genes: ybiV

36. Mannitol-1-phosphate 5-dehydrogenase, EC 1.1.1.17
   D-Mannitol 1-phosphate + Nicotinamide adenine dinucleotide <=> D-Fructose 6-phosphate + H+ + Nicotinamide adenine dinucleotide - reduced  (cytosol)
   Genes: mtlD

37. Mannose-6-phosphate isomerase, EC 5.3.1.8
   D-Mannose 6-phosphate <=> D-Fructose 6-phosphate  (cytosol)
   Genes: manA

38. Sorbitol-6-phosphate dehydrogenase, EC 1.1.1.140
   Nicotinamide adenine dinucleotide + D-Sorbitol 6-phosphate <=> D-Fructose 6-phosphate + H+ + Nicotinamide adenine dinucleotide - reduced  (cytosol)
   Genes: srlD

39. Maltodextrin glucosidase (maltoheptaose), EC 3.2.1.20
   H2O + Maltoheptaose => D-Glucose + Maltohexaose  (cytosol)
   Genes: malZ

40. Maltodextrin glucosidase (maltohexaose), EC 3.2.1.20
   H2O + Maltohexaose => D-Glucose + Maltopentaose  (cytosol)
   Genes: malZ

41. Amylomaltase (maltopentaose), EC 2.4.1.25
   Maltose + Maltopentaose => D-Glucose + Maltohexaose  (cytosol)
   Genes: malQ

42. Maltodextrin phosphorylase (maltohexaose), EC 2.4.1.1
   Maltohexaose + Phosphate <=> D-Glucose 1-phosphate + Maltopentaose  (cytosol)
   Genes: malP

43. Maltodextrin phosphorylase (maltopentaose), EC 2.4.1.1
   Maltopentaose + Phosphate <=> D-Glucose 1-phosphate + Maltotetraose  (cytosol)
   Genes: malP

44. Maltodextrin phosphorylase (maltoheptaose), EC 2.4.1.1
   Maltoheptaose + Phosphate <=> D-Glucose 1-phosphate + Maltohexaose  (cytosol)
   Genes: malP

45. Phosphoglucomutase, EC 5.4.2.2, 5.4.2.5, 5.4.2.8
   D-Glucose 1-phosphate <=> D-Glucose 6-phosphate  (cytosol)
   Genes: yqaB or pgm

46. Fructoselysine phosphate deglycase
   Fructoselysine Phosphate + H2O <=> D-Glucose 6-phosphate + L-Lysine  (cytosol)
   Genes: frlB

47. Alpha,alpha-trehalose-phosphate synthase (UDP-forming), EC 2.4.1.15
   D-Glucose 6-phosphate + UDPglucose => H+ + Alpha,alpha'-Trehalose 6-phosphate + UDP  (cytosol)
   Genes: otsA

48. Trehalose-6-phosphate hydrolase, EC 3.2.1.122, 3.2.1.93
   H2O + Alpha,alpha'-Trehalose 6-phosphate => D-Glucose 6-phosphate + D-Glucose  (cytosol)
   Genes: treC

49. Trehalose-phosphatase, EC 3.1.3.12
   H2O + Alpha,alpha'-Trehalose 6-phosphate => Phosphate + Trehalose  (cytosol)
   Genes: otsB

50. Alpha,alpha-trehalase, EC 3.2.1.28
   H2O + Trehalose => 2 D-Glucose  (cytosol)
   Genes: treF

51. UDPglucose--hexose-1-phosphate uridylyltransferase, EC 2.7.7.12
   Alpha-D-Galactose 1-phosphate + UDPglucose <=> D-Glucose 1-phosphate + UDPgalactose  (cytosol)
   Genes: galT

52. UDPglucose 4-epimerase, EC 5.1.3.2
   UDPglucose <=> UDPgalactose  (cytosol)
   Genes: galE

53. Amylomaltase (maltotetraose), EC 2.4.1.25
   Maltose + Maltotetraose => D-Glucose + Maltopentaose  (cytosol)
   Genes: malQ

54. Maltodextrin glucosidase (maltopentaose), EC 3.2.1.20, 3.2.1.74
   H2O + Maltopentaose => D-Glucose + Maltotetraose  (cytosol)
   Genes: malZ

55. Maltodextrin glucosidase (maltotetraose)
   H2O + Maltotetraose => D-Glucose + Maltotriose  (cytosol)
   Genes: malZ

56. Amylomaltase (maltotriose), EC 2.4.1.25
   Maltose + Maltotriose => D-Glucose + Maltotetraose  (cytosol)
   Genes: malQ

57. Maltodextrin glucosidase (maltotriose), EC 3.2.1.20
   H2O + Maltotriose => D-Glucose + Maltose  (cytosol)
   Genes: malZ

58. Maltose O-acetyltransferase, EC 2.3.1.79
   Acetyl-CoA + Maltose <=> Acetyl-maltose + Coenzyme A  (cytosol)
   Genes: maa

59. Alpha-amylase (periplasm)
   1,4-alpha-D-glucan => Maltohexaose  (periplasm)
   Genes: malS

60. Arbutin 6-phosphate glucohydrolase, EC 3.2.1.86
   Arbutin 6-phosphate + H2O => D-Glucose 6-phosphate + Hydroquinone  (cytosol)
   Genes: bglA

61. N-acetylmuramate 6-phosphate hydrolase, EC 4.2.1.126
   N-acetylmuramate 6-phosphate + H2O => N-Acetyl-D-glucosamine 6-phosphate + D-Lactate  (cytosol)
   Genes: murQ

62. N-acetylglucosamine-6-phosphate deacetylase, EC 3.5.1.25
   N-Acetyl-D-glucosamine 6-phosphate + H2O => Acetate + D-Glucosamine 6-phosphate  (cytosol)
   Genes: nagA

63. Glucosamine-6-phosphate deaminase, EC 3.5.99.6
   D-Glucosamine 6-phosphate + H2O => D-Fructose 6-phosphate + Ammonium  (cytosol)
   Genes: nagB

64. N-acetylmannosamine 6-phosphate epimerase, EC 5.1.3.9
   N-Acetyl-D-mannosamine 6-phosphate <=> N-Acetyl-D-glucosamine 6-phosphate  (cytosol)
   Genes: nanE

65. N-Acetylneuraminate lyase, EC 4.1.3.3
   N-Acetylneuraminate => N-Acetyl-D-mannosamine + Pyruvate  (cytosol)
   Genes: nanA

66. N-acetyl-D-mannosamine kinase, EC 2.7.1.60
   N-Acetyl-D-mannosamine + ATP => N-Acetyl-D-mannosamine 6-phosphate + ADP + H+  (cytosol)
   Genes: nanK

67. Adenosine hydrolase, EC 3.2.2.1, 3.2.2.7, 3.2.2.8
   Adenosine + H2O => Adenine + D-Ribose  (cytosol)
   Genes: rihC

68. Ribokinase, EC 2.7.1.15
   ATP + D-Ribose => ADP + H+ + Alpha-D-Ribose 5-phosphate  (cytosol)
   Genes: rbsK

69. Phosphopentomutase, EC 5.4.2, 5.4.2.2, 5.4.2.7
   Alpha-D-Ribose 1-phosphate <=> Alpha-D-Ribose 5-phosphate  (cytosol)
   Genes: yhfW or deoB

70. Ribose 5-phosphate phosphatase
   H2O + Alpha-D-Ribose 5-phosphate => Phosphate + D-Ribose  (cytosol)
   Genes: ybiV

71. Alcohol dehydrogenase (glycerol), EC 1.1.1.21, 1.1.1.72
   D-Glyceraldehyde + H+ + Nicotinamide adenine dinucleotide - reduced <=> Glycerol + Nicotinamide adenine dinucleotide  (cytosol)
   Genes: frmA

72. Glycerol dehydrogenase, EC 1.1.1.6
   Glycerol + Nicotinamide adenine dinucleotide => Dihydroxyacetone + H+ + Nicotinamide adenine dinucleotide - reduced  (cytosol)
   Genes: gldA

73. Dihydroxyacetone phosphotransferase, EC 2.7.1.121
   Dihydroxyacetone + Phosphoenolpyruvate => Dihydroxyacetone phosphate + Pyruvate  (cytosol)
   Genes: dhaK and dhaL and dhaM and ptsH and ptsI

74. Glycerol kinase, EC 2.7.1.30
   ATP + Glycerol => ADP + Glycerol 3-phosphate + H+  (cytosol)
   Genes: glpK

75. Glycerol-3-phosphatase, EC 3.1.3.2, 3.1.3.21
   Glycerol 3-phosphate + H2O => Glycerol + Phosphate  (cytosol)
   Genes: ybiV

76. Aldehyde dehydrogenase (phenylacetaldehyde, NAD), EC 1.2.1.39, 1.2.1.5
   H2O + Nicotinamide adenine dinucleotide + Phenylacetaldehyde <=> 2 H+ + Nicotinamide adenine dinucleotide - reduced + Phenylacetic acid  (cytosol)
   Genes: feaB

77. Phenylacetate-CoA ligase, EC 6.2.1.30
   ATP + Coenzyme A + Phenylacetic acid => AMP + Phenylacetyl-CoA + Diphosphate  (cytosol)
   Genes: paaK

78. Ring 1,2-phenylacetyl-CoA epoxidase (NADPH)
   H+ + Nicotinamide adenine dinucleotide phosphate - reduced + O2 + Phenylacetyl-CoA => H2O + Nicotinamide adenine dinucleotide phosphate + Ring 1,2-epoxyphenylacetyl-CoA  (cytosol)
   Genes: paaA and paaB and paaC and paaD and paaE

79. Ring 1,2-epoxyphenylacetyl-CoA isomerase (oxepin-CoA forming)
   Ring 1,2-epoxyphenylacetyl-CoA <=> 2-oxepin-2(3H)-ylideneacetyl-CoA  (cytosol)
   Genes: paaG

80. Oxepin-CoA hydrolase/ 3-oxo-5,6-dehydrosuberyl-CoA semialdehyde dehydrogenase (NADP+)
   2-oxepin-2(3H)-ylideneacetyl-CoA + 2 H2O + Nicotinamide adenine dinucleotide phosphate => 3-oxo-5,6-dehydrosuberyl-CoA + 2 H+ + Nicotinamide adenine dinucleotide phosphate - reduced  (cytosol)
   Genes: paaZ

81. 3-oxo-5,6-dehydrosuberyl-CoA thiolase, EC 2.3.1.223
   3-oxo-5,6-dehydrosuberyl-CoA + Coenzyme A => 2,3-dehydroadipyl-CoA + Acetyl-CoA  (cytosol)
   Genes: paaG and paaJ

82. 2,3-dehydroadipyl-CoA hydratase, EC 4.2.1.17
   2,3-dehydroadipyl-CoA + H2O <=> (3S)-3-Hydroxyadipyl-CoA  (cytosol)
   Genes: paaF

83. 3-hydroxyadipyl-CoA dehydrogenase (NAD+), EC 1.1.1.157, 1.1.1.35
   (3S)-3-Hydroxyadipyl-CoA + Nicotinamide adenine dinucleotide <=> H+ + Nicotinamide adenine dinucleotide - reduced + 3-Oxoadipyl-CoA  (cytosol)
   Genes: paaH

84. 3-oxoadipyl-CoA thiolase, EC 2.3.1.16, 2.3.1.174
   Coenzyme A + 3-Oxoadipyl-CoA => Acetyl-CoA + Succinyl-CoA  (cytosol)
   Genes: paaJ

85. Acetyl-CoA:acetoacetyl-CoA transferase, EC 2.8.3.8, 2.8.3.9
   Acetoacetate + Acetyl-CoA => Acetoacetyl-CoA + Acetate  (cytosol)
   Genes: atoD and atoA

86. Acetyl-CoA:butyrate-CoA transferase, EC 2.8.3.8
   Acetyl-CoA + Butyrate (n-C4:0) => Acetate + Butanoyl-CoA  (cytosol)
   Genes: atoD and atoA

87. Acetyl-CoA:hexanoate-CoA transferase, EC 2.8.3.8
   Acetyl-CoA + Hexanoate (n-C6:0) => Acetate + Hexanoyl-CoA (n-C6:0CoA)  (cytosol)
   Genes: atoD and atoA

88. Aldehyde dehydrogenase (propanal, NADP)
   H2O + Nicotinamide adenine dinucleotide phosphate + Propanal => 2 H+ + Nicotinamide adenine dinucleotide phosphate - reduced + Propionate (n-C3:0)  (cytosol)
   Genes: aldB

89. Aldehyde dehydrogenase (butanal, NAD)
   Butanal + H2O + Nicotinamide adenine dinucleotide => Butyrate (n-C4:0) + 2 H+ + Nicotinamide adenine dinucleotide - reduced  (cytosol)

90. Allose kinase, EC 2.7.1.55
   D-Allose + ATP => ADP + D-Allose 6-phosphate + H+  (cytosol)
   Genes: alsK

91. Allose 6-phosphate isomerase, EC 5.3.1.6
   D-Allose 6-phosphate <=> Allulose 6-phosphate  (cytosol)
   Genes: rpiB

92. Allantoate amidohydrolase, EC 3.5.3.9
   Allantoate + 2 H+ + 2 H2O => CO2 + 2 Ammonium + (-)-Ureidoglycolate  (cytosol)
   Genes: allC

93. Ureidoglycolate dehydrogenase, EC 1.1.1.154, 1.1.1.350
   Nicotinamide adenine dinucleotide + (-)-Ureidoglycolate => H+ + Nicotinamide adenine dinucleotide - reduced + Oxalureate  (cytosol)
   Genes: allD

94. Altronate hydrolase, EC 4.2.1.7
   D-Altronate => 2-Dehydro-3-deoxy-D-gluconate + H2O  (cytosol)
   Genes: uxaA

95. 2-dehydro-3-deoxygluconokinase, EC 2.7.1.178, 2.7.1.45
   2-Dehydro-3-deoxy-D-gluconate + ATP => 2-Dehydro-3-deoxy-D-gluconate 6-phosphate + ADP + H+  (cytosol)
   Genes: kdgK

96. L-arabinose isomerase, EC 5.3.1.4, 5.3.1.5
   L-Arabinose <=> L-Ribulose  (cytosol)
   Genes: araA

97. L-ribulokinase (L-ribulose), EC 2.7.1.16
   ATP + L-Ribulose => ADP + H+ + L-Ribulose 5-phosphate  (cytosol)
   Genes: araB

98. L-ribulose-phosphate 4-epimerase, EC 5.1.3.4
   L-Ribulose 5-phosphate <=> D-Xylulose 5-phosphate  (cytosol)
   Genes: ulaF or sgbE or araD

99. L-ascorbate 6-phosphate lactonase, EC 3.1.1, 3.1.1.-
   L-ascorbate-6-phosphate + H2O => 3-keto-L-gulonate-6-phosphate + H+  (cytosol)
   Genes: ulaG

100. 3-keto-L-gulonate 6-phosphate decarboxylase, EC 4.1.1.85
   3-keto-L-gulonate-6-phosphate + H+ => CO2 + L-Xylulose 5-phosphate  (cytosol)
   Genes: ulaD or sgbH

101. L-xylulose 5-phosphate 3-epimerase, EC 5.-.-.-, 5.1.3.22
   L-Xylulose 5-phosphate => L-Ribulose 5-phosphate  (cytosol)
   Genes: ulaE

102. Cinnamate dioxygenase, EC 1.14.12.19
   Trans-Cinnamate + H+ + Nicotinamide adenine dinucleotide - reduced + O2 => Cis-3-(3-carboxyethenyl)-3,5-cyclohexadiene-1,2-diol + Nicotinamide adenine dinucleotide  (cytosol)
   Genes: hcaE and hcaF and hcaC and hcaD

103. 2,3-dihydroxycinnamate dehydrogenase, EC 1.3.1.87
   Cis-3-(3-carboxyethenyl)-3,5-cyclohexadiene-1,2-diol + Nicotinamide adenine dinucleotide => 2,3-dihydroxicinnamic acid + H+ + Nicotinamide adenine dinucleotide - reduced  (cytosol)
   Genes: hcaB

104. Cytidine hydrolase, EC 3.2.2.3, 3.2.2.8
   Cytidine + H2O => Cytosine + D-Ribose  (cytosol)
   Genes: rihB or rihA or rihC

105. 2,3-diaminopropionate amonnia lyase, EC 4.3.1.15
   2,3-diaminopropionate + H2O => 2 Ammonium + Pyruvate  (cytosol)
   Genes: ygeX

106. Diacetylchitobiose-6-phosphate hydrolase
   Diacetylchitobiose-6-phosphate + H2O => N-Acetyl-D-glucosamine + N-Acetyl-D-glucosamine 6-phosphate  (cytosol)
   Genes: chbF

107. Dihydropteridine reductase, EC 1.5.1.34
   6,7-Dihydropteridine + 3 H+ + Nicotinamide adenine dinucleotide phosphate - reduced => Nicotinamide adenine dinucleotide phosphate + 5,6,7,8-tetrahydropteridine  (cytosol)
   Genes: nfsB Closed in the default model.

108. Dihydropteridine reductase (NADH), EC 1.5.1.34
   6,7-Dihydropteridine + 3 H+ + Nicotinamide adenine dinucleotide - reduced => Nicotinamide adenine dinucleotide + 5,6,7,8-tetrahydropteridine  (cytosol)
   Genes: nfsB Closed in the default model.

109. 2,5-diketo-D-gluconate reductase
   2,5-diketo-D-gluconate + H+ + Nicotinamide adenine dinucleotide phosphate - reduced => 2-Dehydro-L-gulonate + Nicotinamide adenine dinucleotide phosphate  (cytosol)
   Genes: dkgB or dkgA

110. 2-Dehydro-L-gulonate reductase to gluconate (NADH)
   2-Dehydro-L-gulonate + H+ + Nicotinamide adenine dinucleotide - reduced => D-Gluconate + Nicotinamide adenine dinucleotide  (cytosol)
   Genes: ghrB

111. 5-dehydro-D-gluconate reductase, EC 1.1.1, 1.1.1.69
   5-Dehydro-D-gluconate + H+ + Nicotinamide adenine dinucleotide phosphate - reduced <=> D-Gluconate + Nicotinamide adenine dinucleotide phosphate  (cytosol)
   Genes: idnO

112. Gluconokinase, EC 2.7.1.12
   ATP + D-Gluconate => 6-Phospho-D-gluconate + ADP + H+  (cytosol)
   Genes: idnK or gntK

113. 2-Dehydro-L-gulonate reductase to gluconate (NADPH)
   2-Dehydro-L-gulonate + H+ + Nicotinamide adenine dinucleotide phosphate - reduced => D-Gluconate + Nicotinamide adenine dinucleotide phosphate  (cytosol)
   Genes: ghrB

114. 2-dehydro-L-gulonate reductase (NADH)
   2-Dehydro-L-gulonate + H+ + Nicotinamide adenine dinucleotide - reduced => L-Idonate + Nicotinamide adenine dinucleotide  (cytosol)
   Genes: ghrB

115. L-idonate 5-dehydrogenase, EC 1.1.1.264, 1.1.1.366
   5-Dehydro-D-gluconate + H+ + Nicotinamide adenine dinucleotide - reduced <=> L-Idonate + Nicotinamide adenine dinucleotide  (cytosol)
   Genes: idnD

116. 2-dehydro-L-gulonate reductase (NADPH)
   2-Dehydro-L-gulonate + H+ + Nicotinamide adenine dinucleotide phosphate - reduced => L-Idonate + Nicotinamide adenine dinucleotide phosphate  (cytosol)
   Genes: ghrB

117. 2,5-diketo-D-gluconate reductase (NADH)
   2,5-diketo-D-gluconate + H+ + Nicotinamide adenine dinucleotide - reduced => 5-Dehydro-D-gluconate + Nicotinamide adenine dinucleotide  (cytosol)
   Genes: ghrB

118. L-indonate 5-dehydrogenase (NADP), EC 1.1.1.264
   5-Dehydro-D-gluconate + H+ + Nicotinamide adenine dinucleotide phosphate - reduced => L-Idonate + Nicotinamide adenine dinucleotide phosphate  (cytosol)
   Genes: idnD

119. 2,5-diketo-D-gluconate reductase (NADPH), EC 1.1.1, 1.1.1.215
   2,5-diketo-D-gluconate + H+ + Nicotinamide adenine dinucleotide phosphate - reduced => 5-Dehydro-D-gluconate + Nicotinamide adenine dinucleotide phosphate  (cytosol)
   Genes: ghrB

120. 2,3 dioxo-L-gulonate reductase, EC 1.1.1.130
   2,3-Dioxo-L-gulonate + H+ + Nicotinamide adenine dinucleotide - reduced => 3-Dehydro-L-gulonate + Nicotinamide adenine dinucleotide  (cytosol)
   Genes: yiaK

121. 3-keto-L-gulonate kinase, EC 2.7.1.53
   3-Dehydro-L-gulonate + ATP => 3-keto-L-gulonate-6-phosphate + ADP + H+  (cytosol)
   Genes: lyxK

122. D(-)-tartrate dehydratase, EC 4.2.1.81
   D-tartrate => H2O + Oxaloacetate  (cytosol)
   Genes: fumB

123. L-fucose isomerase, EC 5.3.1.3
   L-Fucose <=> L-fuculose  (cytosol)
   Genes: fucI

124. L-fuculokinase, EC 2.7.1.51
   ATP + L-fuculose => ADP + L-Fuculose 1-phosphate + H+  (cytosol)
   Genes: fucK

125. Beta-fructofuranosidase, EC 3.2.1.26
   H2O + Sucrose 6-phosphate => D-Fructose + D-Glucose 6-phosphate  (cytosol)

126. Fructose-1-phosphate kinase, EC 2.7.1.56
   ATP + D-Fructose 1-phosphate => ADP + D-Fructose 1,6-bisphosphate + H+  (cytosol)
   Genes: fruK

127. Fructoselysine 3-epimerase
   Psicoselysine <=> Fructoselysine  (cytosol)
   Genes: frlC

128. Fructoselysine Kinase
   ATP + Fructoselysine => ADP + Fructoselysine Phosphate + H+  (cytosol)
   Genes: frlD

129. Glycerol-2-phosphate phosphatase, EC 3.1.3.19
   Glycerol 2-phosphate + H2O => Glycerol + Phosphate  (cytosol)
   Genes: suhB

130. Glycerol 2-phosphate phosphatase (periplasmic), EC 3.1.3.19
   Glycerol 2-phosphate + H2O => Glycerol + Phosphate  (periplasm)
   Genes: aphA

131. Galactarate dehydratase, EC 4.2.1.42
   D-Galactarate => 5-Dehydro-4-deoxy-D-glucarate + H2O  (cytosol)
   Genes: garD

132. 5-dehydro-4-deoxyglucarate aldolase, EC 4.1.2.20
   5-Dehydro-4-deoxy-D-glucarate => 2-Hydroxy-3-oxopropanoate + Pyruvate  (cytosol)
   Genes: garL

133. Hydroxypyruvate isomerase, EC 5.3.1.22
   Hydroxypyruvate <=> 2-Hydroxy-3-oxopropanoate  (cytosol)
   Genes: hyi

134. Tartronate semialdehyde reductase, EC 1.1.1, 1.1.1.60
   2-Hydroxy-3-oxopropanoate + H+ + Nicotinamide adenine dinucleotide - reduced <=> (R)-Glycerate + Nicotinamide adenine dinucleotide  (cytosol)
   Genes: glxR or garR

135. L-galactonate oxidoreductase, EC 1.1.1.
   L-Galactonate + Nicotinamide adenine dinucleotide => H+ + Nicotinamide adenine dinucleotide - reduced + D-Tagaturonate  (cytosol)
   Genes: lgoD

136. Glucuronate isomerase (D-galacturonate), EC 5.3.1.12
   D-Galacturonate <=> D-Tagaturonate  (cytosol)
   Genes: uxaC

137. Tagaturonate reductase, EC 1.1.1.58
   D-Altronate + Nicotinamide adenine dinucleotide <=> H+ + Nicotinamide adenine dinucleotide - reduced + D-Tagaturonate  (cytosol)
   Genes: uxaB

138. Galactonate dehydratase, EC 4.2.1.140, 4.2.1.6
   D-Galactonate => 2-Dehydro-3-deoxy-D-galactonate + H2O  (cytosol)
   Genes: dgoD

139. 2-dehydro-3-deoxygalactonokinase, EC 2.7.1.178, 2.7.1.58
   2-Dehydro-3-deoxy-D-galactonate + ATP => 2-Dehydro-3-deoxy-D-galactonate 6-phosphate + ADP + H+  (cytosol)
   Genes: dgoK

140. Aldose-1-epimerase, EC 5.1.3.3
   Beta D-Galactose => D-Galactose  (periplasm)
   Genes: galM

141. A-galactosidase (melibiose), EC 3.2.1.22
   H2O + Melibiose => D-Galactose + D-Glucose  (cytosol)
   Genes: melA

142. Galactokinase, EC 2.7.1.6
   ATP + D-Galactose <=> ADP + Alpha-D-Galactose 1-phosphate + H+  (cytosol)
   Genes: wcaK or galK

143. Glucarate dehydratase, EC 4.2.1.40
   D-Glucarate => 5-Dehydro-4-deoxy-D-glucarate + H2O  (cytosol)
   Genes: gudX or gudD

144. Galactitol-1-phosphate dehydrogenase, EC 1.1.1.251, 1.1.1.
   Galactitol 1-phosphate + Nicotinamide adenine dinucleotide <=> H+ + Nicotinamide adenine dinucleotide - reduced + D-Tagatose 6-phosphate  (cytosol)
   Genes: gatD

145. Phosphofructokinase, EC 2.7.1.11, 2.7.1.144, 2.7.1.56
   ATP + D-Tagatose 6-phosphate => ADP + H+ + D-Tagatose 1,6-biphosphate  (cytosol)
   Genes: pfkA

146. Glucuronate isomerase (D-glucuronate), EC 5.3.1.12
   D-Glucuronate <=> D-Fructuronate  (cytosol)
   Genes: uxaC

147. Mannonate oxidoreductase, EC 1.1.1.57
   D-Mannonate + Nicotinamide adenine dinucleotide <=> D-Fructuronate + H+ + Nicotinamide adenine dinucleotide - reduced  (cytosol)
   Genes: uxuB

148. Hydroxypyruvate reductase (NADH), EC 1.1.1.26, 1.1.1.29, 1.1.1.81
   H+ + Hydroxypyruvate + Nicotinamide adenine dinucleotide - reduced => (R)-Glycerate + Nicotinamide adenine dinucleotide  (cytosol)
   Genes: ghrA or ghrB

149. Hydroxypyruvate reductase (NADPH), EC 1.1.1, 1.1.1.79, 1.1.1.81
   H+ + Hydroxypyruvate + Nicotinamide adenine dinucleotide phosphate - reduced => (R)-Glycerate + Nicotinamide adenine dinucleotide phosphate  (cytosol)
   Genes: ghrA or ghrB

150. B-galactosidase, EC 3.2.1.108, 3.2.1.23
   H2O + Lactose => D-Galactose + D-Glucose  (cytosol)
   Genes: lacZ

151. B-galactosidase, EC 3.2.1.108, 3.2.1.23
   H2O + Lactose => D-Galactose + D-Glucose  (periplasm)
   Genes: bglX

152. Lyxose isomerase, EC 5.3.1.-
   L-Lyxose => L-Xylulose  (cytosol)
   Genes: rhaA

153. L-xylulokinase, EC 2.7.1.53
   ATP + L-Xylulose => ADP + H+ + L-Xylulose 5-phosphate  (cytosol)
   Genes: araB or lyxK

154. Malate decarboxylating oxidoreductase (decarboxylating), EC 1.1.1.83
   D-Malate + Nicotinamide adenine dinucleotide => CO2 + Nicotinamide adenine dinucleotide - reduced + Pyruvate  (cytosol)
   Genes: dmlA

155. 2-O-alpha-mannosyl-6-phosphate-D-glycerate hydrolase, EC 3.2.1.170
   H2O + 2(alpha-D-Mannosyl-6-phosphate)-D-glycerate => (R)-Glycerate + D-Mannose 6-phosphate  (cytosol)
   Genes: mngB

156. Mannose 6-phosphate phosphatase
   H2O + D-Mannose 6-phosphate => D-Mannose + Phosphate  (cytosol)
   Genes: ybiV

157. Hexokinase (D-mannose:ATP), EC 2.7.1.1, 2.7.1.7
   ATP + D-Mannose => ADP + H+ + D-Mannose 6-phosphate  (cytosol)

158. Phosphomannomutase, EC 5.4.2.8
   D-Mannose 1-phosphate <=> D-Mannose 6-phosphate  (cytosol)
   Genes: cpsG

159. D-mannonate hydrolyase, EC 4.2.1.8
   D-Mannonate => 2-Dehydro-3-deoxy-D-gluconate + H2O  (cytosol)
   Genes: uxuA

160. 2-Oxobutanoate formate lyase, EC 2.3.1, 2.3.1.54
   2-Oxobutanoate + Coenzyme A => Formate + Propanoyl-CoA  (cytosol)
   Genes: ((pflA and pflB) and grcA) or (pflA and pflB) or (pflA and tdcE)

161. Formyl-CoA Transferase, EC 2.8.3.16
   Formyl-CoA + Oxalate <=> Formate + Oxalyl-CoA  (cytosol)
   Genes: frc

162. Oxalyl-CoA decarboxylase, EC 4.1.1.8
   H+ + Oxalyl-CoA => CO2 + Formyl-CoA  (cytosol)
   Genes: oxc

163. Phosphoglycolate phosphatase, EC 3.1.3.18
   2-Phosphoglycolate + H2O => Glycolate + Phosphate  (cytosol)
   Genes: gph

164. Glycolate oxidase
   Glycolate + Ubiquinone-8 => Glyoxylate + Ubiquinol-8  (cytosol)
   Genes: glcD and glcF and glcE

165. Glycolate oxidase
   Glycolate + Menaquinone 8 => Glyoxylate + Menaquinol 8  (cytosol)
   Genes: glcD and glcF and glcE

166. Glycolate oxidase
   2-Demethylmenaquinone 8 + Glycolate => 2-Demethylmenaquinol 8 + Glyoxylate  (cytosol)
   Genes: glcD and glcF and glcE

167. Phytase (periplasm)
   6 H2O + Myo-Inositol hexakisphosphate => Myo-Inositol + 6 Phosphate  (periplasm)
   Genes: appA

168. Phosphopentomutase 2 (deoxyribose), EC 5.4.2.7
   2-Deoxy-D-ribose 1-phosphate <=> 2-Deoxy-D-ribose 5-phosphate  (cytosol)
   Genes: deoB

169. Deoxyribose-phosphate aldolase, EC 4.1.2.4
   2-Deoxy-D-ribose 5-phosphate => Acetaldehyde + Glyceraldehyde 3-phosphate  (cytosol)
   Genes: deoC

170. Phenylpropanoate Dioxygenase, EC 1.14.12.19
   H+ + Nicotinamide adenine dinucleotide - reduced + O2 + Phenylpropanoate => Cis-3-(3-carboxyethyl)-3,5-cyclohexadiene-1,2-diol + Nicotinamide adenine dinucleotide  (cytosol)
   Genes: hcaE and hcaF and hcaC and hcaD

171. 2,3-dihydroxyphenylpropionate dehydrogenase, EC 1.3.1.87
   Cis-3-(3-carboxyethyl)-3,5-cyclohexadiene-1,2-diol + Nicotinamide adenine dinucleotide => 3-(2,3-Dihydroxyphenyl)propanoate + H+ + Nicotinamide adenine dinucleotide - reduced  (cytosol)
   Genes: hcaB

172. Ribose 1-phosphokinase
   ATP + Alpha-D-Ribose 1-phosphate => ADP + H+ + D-Ribose 1,5-bisphosphate  (cytosol)

173. Ribose-1,5-bisphosphokinase, EC 2.7.4.23
   ATP + D-Ribose 1,5-bisphosphate => ADP + 5-Phospho-alpha-D-ribose 1-diphosphate  (cytosol)
   Genes: phnN

174. Ribose 5-phosphate phosphatase
   H2O + Alpha-D-Ribose 5-phosphate => Phosphate + D-Ribose  (periplasm)
   Genes: aphA

175. L-rhamnose isomerase, EC 5.3.1.14
   L-Rhamnose <=> L-Rhamnulose  (cytosol)
   Genes: rhaA

176. Rhamnulokinase, EC 2.7.1.5
   ATP + L-Rhamnulose => ADP + H+ + L-Rhamnulose 1-phosphate  (cytosol)
   Genes: rhaB

177. L(+)-tartrate dehydratase, EC 4.2.1.32
   L-tartrate => H2O + Oxaloacetate  (cytosol)
   Genes: ttdA and ttdB

178. Taurine dioxygenase, EC 1.14.11.17
   2-Oxoglutarate + O2 + Taurine => Aminoacetaldehyde + CO2 + H+ + Sulfite + Succinate  (cytosol)
   Genes: tauD

179. Alpha,alpha-trehalase (periplasm), EC 3.2.1.28
   H2O + Trehalose => 2 D-Glucose  (periplasm)
   Genes: treA

180. UDP-N-acetyl-D-galactosamine pyrophosphohydrolase (periplasm), EC 3.6.1.45
   H2O + UDP-N-acetyl-D-galactosamine => N-Acetyl-D-galactosamine 1-phosphate + 2 H+ + UMP  (periplasm)
   Genes: ushA

181. N-acetyl-D-galactosamine 1-phosphatase (periplasm), EC 3.1.3.10
   N-Acetyl-D-galactosamine 1-phosphate + H2O => N-Acetyl-D-galactosamine + Phosphate  (periplasm)

182. UDP-N-acetyl-D-glucosamine pyrophosphohydrolase (periplasm), EC 3.6.1.45
   H2O + UDP-N-acetyl-D-glucosamine => N-Acetyl-D-glucosamine 1-phosphate + 2 H+ + UMP  (periplasm)
   Genes: ushA

183. N-acetyl-D-glucosamine 1-phosphatase (periplasm), EC 3.1.3.10
   N-Acetyl-D-glucosamine 1-phosphate + H2O => N-Acetyl-D-glucosamine + Phosphate  (periplasm)

184. UDPgalactose pyrophosphohydrolase, EC 3.6.1.45
   H2O + UDPgalactose => Alpha-D-Galactose 1-phosphate + 2 H+ + UMP  (periplasm)
   Genes: ushA

185. D-galactose 1-phosphatase, EC 3.1.3.94
   Alpha-D-Galactose 1-phosphate + H2O => D-Galactose + Phosphate  (periplasm)
   Genes: agp

186. UDPglucose pyrophosphohydrolase, EC 3.6.1.45, 3.6.1.8, 3.6.1.9
   H2O + UDPglucose => D-Glucose 1-phosphate + 2 H+ + UMP  (periplasm)
   Genes: ushA

187. UDP-D-glucuronate pyrophosphohydrolase (periplasm)
   H2O + UDP-D-glucuronate => D-Glucuronate 1-phosphate + 2 H+ + UMP  (periplasm)
   Genes: ushA

188. Glucuronate 1-phosphate phosphatase (periplasm)
   D-Glucuronate 1-phosphate + H2O => D-Glucuronate + Phosphate  (periplasm)

189. Uridine hydrolase, EC 3.2.2.3
   H2O + Uridine => D-Ribose + Uracil  (cytosol)
   Genes: rihB or rihA or rihC

190. Xylose isomerase, EC 5.3.1.5
   D-Xylose <=> D-Xylulose  (cytosol)
   Genes: xylA

191. Xylulokinase, EC 2.7.1.17
   ATP + D-Xylulose => ADP + H+ + D-Xylulose 5-phosphate  (cytosol)
   Genes: araB or xylB

192. Gamma-glutamyl-gamma aminobutyric acid dehydrogenase, EC 1.2.1.-
   Gamma-glutamyl-gamma-butyraldehyde + H2O + Nicotinamide adenine dinucleotide phosphate <=> Gamma-glutamyl-gamma aminobutyric acid + 2 H+ + Nicotinamide adenine dinucleotide phosphate - reduced  (cytosol)
   Genes: puuC

193. Gamma-glutamyl-gamma-aminobutyric acid hydrolase, EC 3.5.1.94
   Gamma-glutamyl-gamma aminobutyric acid + H2O => 4-Aminobutanoate + L-Glutamate  (cytosol)
   Genes: puuD

194. Gamma glutamyl putrescine synthase, EC 6.3.1.11
   ATP + L-Glutamate + Putrescine => ADP + Gamma-glutamyl-putrescine + H+ + Phosphate  (cytosol)
   Genes: puuA

195. Gamma glutamyl putrescine oxidase
   Gamma-glutamyl-putrescine + H2O + O2 => Gamma-glutamyl-gamma-butyraldehyde + Hydrogen peroxide + Ammonium  (cytosol)
   Genes: puuB

Genes: ghrB, mhpA, lyxK, paaJ, idnO, kdsD, gutQ, amyA, malS, bglA, atoD, atoA, acs, murQ, nanA, rihC, nagA, frmA, feaB, puuC, aldB, alsK, rpiB, allC, alsE, uxaA, malQ, nanE, nanK, araA, ulaG, hcaE, hcaF, hcaC, hcaD, rihB, rihA, ygeX, chbF, dgoK, kdgK, dgoA, paaF, dhaK, dhaL, dhaM, ptsH, ptsI, hcaB, mhpB, nfsB, dkgB, dkgA, yiaK, deoC, fumB, ybiV, fucI, fucK, ygbL, fucA, frc, fruK, frlB, frlC, frlD, suhB, aphA, gpsA, nagB, agp, garD, lgoD, dgoD, wcaK, galK, galM, melA, puuD, puuB, puuA, maa, garL, gudX, gudD, gatD, gldA, glcD, glcF, glcE, glpK, idnK, gntK, uxaC, paaH, mak, mhpC, mhpE, hyi, ghrA, idnD, ulaD, sgbH, lacZ, bglX, aldA, fucO, rhaA, mtlD, dmlA, manA, uxuB, mngB, prpD, prpB, prpC, acnB, malZ, malP, scpB, scpA, uxuA, pflA, pflB, grcA, tdcE, mhpD, oxc, paaZ, paaG, paaA, paaB, paaC, paaD, paaE, paaK, pfkA, gph, yqaB, pgm, appA, cpsG, tdcD, scpC, yhfW, deoB, pta, phnN, rbsK, araB, ulaF, sgbE, araD, rhaB, rhaD, srlD, uxaB, ttdA, ttdB, tauD, kbaZ, kbaY, gatZ, gatY, treC, otsB, otsA, treF, treA, glxR, garR, ushA, galE, galT, allD, ulaE, xylA, xylB

Subsystem: Alternate Carbon Metabolism